One subsystem of 224914.11 (emmamglass/ProbioticsAndWomensHealth), a genome-scale metabolic model of Brucella melitensis bv. 1 str. 16M: 6 reactions and 1 gene.
The model file names no subsystems; reactions are grouped by the subsystem or pathway that their identifiers have in BiGG, VMH, KEGG or MetaCyc, so a group may be only a fragment of its pathway.
The model names genes by KEGG entries, such as bmz:BM28_A1896. These are probably homologs, not this organism's own genes.

- 2-(2'-Methylthio)ethylmalate ⇌ 3-(2'-Methylthio)ethylmalate in the cytosol. 2-(2'-methylthio)ethylmalate hydroxymutase (EC 5.4.4.-), encoded by bmz:BM28_A1896.
- 2-(7'-Methylthio)heptylmalate ⇌ 3-(7'-Methylthio)heptylmalate in the cytosol. 2-(3'-methylthio)heptylmalate hydroxymutase (EC 5.4.4.-), encoded by bmz:BM28_A1896.
- 2-(4'-Methylthio)butylmalate ⇌ 3-(4'-Methylthio)butylmalate in the cytosol. 2-(3'-methylthio)butylmalate hydroxymutase (EC 5.4.4.-), encoded by bmz:BM28_A1896.
- 2-(5'-Methylthio)pentylmalate ⇌ 3-(5'-Methylthio)pentylmalate in the cytosol. 2-(3'-methylthio)pentylmalate hydroxymutase (EC 5.4.4.-), encoded by bmz:BM28_A1896.
- 2-(6'-Methylthio)hexylmalate ⇌ 3-(6'-Methylthio)hexylmalate in the cytosol. 2-(3'-methylthio)hexylmalate hydroxymutase (EC 5.4.4.-), encoded by bmz:BM28_A1896.
- 2-(3'-Methylthio)propylmalate ⇌ 3-(3'-Methylthio)propylmalate in the cytosol. 2-(3'-methylthio)propylmalate hydroxymutase (EC 5.4.4.-), encoded by bmz:BM28_A1896.

Subsystem: Glucosinolate biosynthesis